A KEGG organism pathway
Organism: Streptococcus suis BM407 (serotype 2) (Prokaryotes > Bacteria > Bacilli > Streptococcus)
The steps and any description are KEGG's general ones. This genome's genes are matched to them by orthology.
Only part of this genome's gene assignments is listed here.

[Reactions]
- 1-Hydroxymethylnaphthalene => 1-Naphthaldehyde. 1-Hydroxymethylnaphthalene + NAD+ <=> 1-Naphthaldehyde + NADH + H+ (R06917, EC 1.1.1.1). Catalysed by acetaldehyde dehydrogenase / alcohol dehydrogenase: adhE (SSUBM407_0252); alcohol dehydrogenase, propanol-preferring: adhP (SSUBM407_0251).
- (2-Naphthyl)methanol => 2-Naphthaldehyde. (2-Naphthyl)methanol + NAD+ <=> 2-Naphthaldehyde + NADH + H+ (R06927, EC 1.1.1.1). Catalysed by acetaldehyde dehydrogenase / alcohol dehydrogenase: adhE; alcohol dehydrogenase, propanol-preferring: adhP.

This pathway is Naphthalene degradation - Streptococcus suis BM407 (serotype 2).
KEGG pathway ssb00626
Class: Metabolism > Xenobiotics biodegradation and metabolism
